AGORA2 Escherichia coli 2780750: Galactose metabolism
Organism: Escherichia coli 2780750
17 reactions and 24 genes.

1. galactose-6-phosphate isomerase (GAL6PI), EC 5.3.1.26
   6-Phospho-D-galactose <=> D-Tagatose 6-phosphate  (cytosol)
   Genes: WP_000151734.1 or EC2780750_RS00845
   MetaNetX MNXR55526

2. Galactitol-1-phosphate dehydrogenase (GLTPD), EC 1.1.1.251
   Galactitol 1-phosphate + NAD+ <=> H+ + NADH + D-Tagatose 6-phosphate  (cytosol)
   Genes: (WP_000844200.1 or EC2780750_RS11600) or (WP_000844200.1 or EC2780750_RS11600)
   MetaNetX MNXR2713

3. galactonate dehydratase (GALCTND), EC 4.2.1.6
   D-Galactonate => 2-Dehydro-3-deoxy-D-galactonate + H2O  (cytosol)
   Genes: EC2780750_RS20295 or EC2780750_RS20295
   MetaNetX MNXR2500

4. 2-dehydro-3-deoxygalactonokinase (DDGALK), EC 2.7.1.58
   2-Dehydro-3-deoxy-D-galactonate + ATP => 2-Dehydro-3-deoxy-D-galactonate 6-phosphate + ADP + H+  (cytosol)
   Genes: WP_000127091.1 or EC2780750_RS20305
   MetaNetX MNXR33792

5. 2-dehydro-3-deoxy-6-phosphogalactonate aldolase (DDPGALA), EC 4.1.2.21
   2-Dehydro-3-deoxy-D-galactonate 6-phosphate <=> Glyceraldehyde 3-phosphate + Pyruvate  (cytosol)
   Genes: EC2780750_RS20300 or EC2780750_RS16720
   MetaNetX MNXR55208

6. Tagatose-bisphosphate aldolase (TGBPA), EC 4.1.2.40
   D-Tagatose 1,6-biphosphate <=> Dihydroxyacetone phosphate + Glyceraldehyde 3-phosphate  (cytosol)
   Genes: EC2780750_RS17410
   MetaNetX MNXR51075

7. galactitol-1-phosphate:NAD+ oxidoreductase (GTLPOR)
   Galactitol 1-phosphate + NAD+ <=> L-Tagatose 6-phosphate + NADH  (cytosol)
   Genes: EC2780750_RS11600 or WP_000844200.1

8. 3-Ketolactose galactohydrolase (KLGH)
   3-Ketolactose + H2O <=> 3-Keto-beta-D-galactose + beta D-glucose  (cytosol)
   Genes: WP_001724497.1 or EC2780750_RS02455

9. b-galactosidase (LACZ), EC 3.2.1.23
   H2O + Lactose => D-Galactose + D-glucose  (cytosol)
   Genes: (WP_001724497.1 or EC2780750_RS02455) or (WP_001724497.1 or EC2780750_RS02455)
   MetaNetX MNXR93705

10. D-Galactose:NAD+ 1-oxidoreductase (DGALOR)
   D-Galactose + H+ + NADH <=> galactitol + NAD+  (cytosol)
   Genes: WP_001058807.1

11. D-Galactose:NADP+ 1-Oxidoreductase (GALOR), EC 1.1.1.21
   D-Galactose + H+ + NADPH <=> galactitol + NADP+  (cytosol)
   Genes: WP_001058807.1
   Rhea 37970; KEGG R01095; MetaNetX MNXR100003

12. Galactokinase (GALK), EC 2.7.1.6
   ATP + D-Galactose => ADP + D-galactopyranose 1-phosphate + H+  (cytosol)
   Genes: EC2780750_RS04360 or WP_000053437.1
   MetaNetX MNXR32659

13. Galactose-1-Phosphate Uridylyltransferase (GALT), EC 2.7.7.10, 2.7.7.64
   D-galactopyranose 1-phosphate + H+ + UTP <=> Diphosphate + UDP-D-galactose(2-)  (cytosol)
   Genes: WP_000191508.1 or EC2780750_RS04365
   Rhea 14212; KEGG R00502; MetaNetX MNXR100014

14. UDPglucose 4-Epimerase (UDPG4E), EC 5.1.3.2
   UDPglucose <=> UDP-D-galactose(2-)  (cytosol)
   Genes: EC2780750_RS04370 or WP_001460641.1 or WP_001567696.1
   KEGG R00291; MetaNetX MNXR105057

15. UDPglucose-Hexose-1-Phosphate Uridylyltransferase (UGLT), EC 2.7.7.12
   D-galactopyranose 1-phosphate + UDPglucose <=> D-Glucose 1-phosphate + UDP-D-galactose(2-)  (cytosol)
   KEGG R00955; MetaNetX MNXR105090

16. UTP-Glucose-1-Phosphate Uridylyltransferase (GALU), EC 2.7.7.9
   D-Glucose 1-phosphate + H+ + UTP <=> Diphosphate + UDPglucose  (cytosol)
   Genes: WP_000718995.1 or EC2780750_RS07770 or EC2780750_RS11385
   MetaNetX MNXR69105

17. 1,4-Lactone hydroxyacylhydrolase (LHAH)
   1,4-Lactone + H2O <=> 4-Hydroxyacid + H+  (cytosol)
   Genes: WP_000635545.1